Vitamin and cofactor biosynthesis in an organism or community that the file does not name
Subsystem of Model Exported from COBRA Toolbox (Ampholyt/ppa-yli-comparison), a genome-scale metabolic model of an organism or community that the file does not name. It holds 17 reactions.

- ATP + Dephospho-CoA → H+ + ADP + CoA in the mitochondrion. dephospho-CoA kinase, mitochondrial (EC 2.7.1.24), no gene assigned.
- H+ + ATP + FMN → Diphosphate + FAD in the mitochondrion. FMN adenylyltransferase (EC 2.7.7.2), no gene assigned.
- H+ + NADH + FMN → NAD+ + Reduced FMN in the cytoplasm. FMN reductase (EC 1.5.1.-, 1.5.1.36, 1.5.1.39), no gene assigned.
- H2O + ATP + 5-Formyltetrahydrofolate → H+ + Phosphate + ADP + 10-Formyltetrahydrofolate in the cytoplasm. formate-tetrahydrofolate ligase, no gene assigned.
- Oxygen + L-Aspartate → H+ + H2O2 + Iminoaspartate in the cytoplasm. L-aspartate oxidase (EC 1.4.3.16), no gene assigned.
- Iminoaspartate + Dihydroxyacetone phosphate → 2 H2O + Phosphate + Quinolinate in the cytoplasm. quinolinate synthase (EC 2.5.1.72), no gene assigned.
- H2O + NAD+ → 2 H+ + AMP + Nicotinamide D-ribonucleotide in the cytoplasm. NAD diphosphatase (EC 3.6.1.22, 3.6.1.9), no gene assigned.
- H2O + NAD+ → 2 H+ + AMP + Nicotinamide D-ribonucleotide in the mitochondrion. NAD diphosphatase, no gene assigned.
- H2O + ATP + Deamino-NAD+ + L-Glutamine → Diphosphate + H+ + NAD+ + AMP + L-Glutamate in the mitochondrion. NAD synthase (glutamine-hydrolysing), no gene assigned.
- ATP + Nicotinate D-ribonucleoside → H+ + ADP + Nicotinate D-ribonucleotide in the cytoplasm. Nicotinate D-ribonucleotide synthase (ATP) (EC 2.7.1.173), no gene assigned.
- ATP + Nicotinate D-ribonucleoside → H+ + ADP + Nicotinate D-ribonucleotide in the mitochondrion. NICRNS, no gene assigned.
- Phosphate + Nicotinate D-ribonucleoside ⇌ H+ + alpha-D-Ribose 1-phosphate + Nicotinate in the cytoplasm. nucleotide phosphatase (EC 2.4.2.1), no gene assigned.
- ATP + NADH → H+ + ADP + NADPH in the mitochondrion. ATP:NADH 2'-phosphotransferase, no gene assigned.
- Biotinyl-5'-AMP + Apo-[carboxylase] → AMP + Holo-[carboxylase] in the cytoplasm. Biotinyl-5'-AMP:apo-[carboxylase] ligase (AMP-forming), no gene assigned.
- 2 H2O + Holo-[carboxylase] → 2 Peptide + N6-D-Biotinyl-L-lysine in the cytoplasm. Hydrolase, no gene assigned.
- H2O + NAD+ → H+ + Nicotinamide + ADP-ribose in the cytoplasm. NAD nucleosidase (EC 3.2.2.5, 3.2.2.6, 3.5.1.-), no gene assigned.
- H2O + NADP → Phosphate + NAD+ in the cytoplasm. NADP phosphatase (EC 3.1.3.-, 3.1.3.1, 3.1.3.2), no gene assigned.